Pentose and glucuronate interconversions in Bacteroides uniformis ATCC 8492
Subsystem of Bacteroides uniformis ATCC 8492 (cgj-tang/MAMBO_MCMC_run), a genome-scale metabolic model of Bacteroides uniformis ATCC 8492. It holds 3 reactions and 8 genes.
The model file names no subsystems; reactions are grouped by the subsystem or pathway that their identifiers have in BiGG, VMH, KEGG or MetaCyc, so a group may be only a fragment of its pathway.

reaction | equation | compartment | EC | gene rule | PMID
L-ribulose-5-phosphate 3-epimerase | L-Ribulose 5-phosphate <-> L-Xylulose 5-phosphate | cytosol | 5.1.3.22, 5.-.-.- | 411479.10.peg.3181 | -
Rhamnulokinase | ATP + L-xylulose <-> ADP + H+ + L-Xylulose 1-phosphate | cytosol | 2.7.1.5 | 0000000.0.peg.713 | -
UDPglucoseNAD+ oxidoreductase | H2O + 2 NAD+ + UDPglucose <-> 3 H+ + 2 NADH + UDP-D-glucuronate | cytosol | 1.1.1.22 | (0000000.0.peg.2212 and 0000000.0.peg.3739) or 0000000.0.peg.2334 or 0000000.0.peg.2579 or 0000000.0.peg.3781 or 0000000.0.peg.907 | -